Phenylalanine metabolism in an organism or community that the file does not name
Subsystem of 895 (emmaatlls/git_repository_emma), a genome-scale metabolic model of an organism or community that the file does not name. It holds 3 reactions and 3 genes.
The model file names no subsystems; reactions are grouped by the subsystem or pathway that their identifiers have in BiGG, VMH, KEGG or MetaCyc, so a group may be only a fragment of its pathway.

- FAD + H2O + D-phenylalanine + 2 H+ → FADH2 + Ammonium + Phenylpyruvate in the cytosol. D Amino acid dehydrogenase  phe D, encoded by OKGECE_01942 or OKGECE_02956.
- H+ + L-Phenylalanine → CO2 + Phenethylamine in the cytosol. L-Phenylalanine carboxy-lyase (EC 4.1.1.28, 4.1.1.53), no gene assigned.
- H2O + O2 + Phenethylamine → Hydrogen peroxide + Ammonium + Phenylacetaldehyde in the cytosol. Phenethylamine oxidase (EC 1.4.3.21, 1.4.3.22, 1.4.3.4, 1.4.3.6), encoded by OKGECE_01744.